Cysteine and methionine metabolism - Bacillus sp. BD59S
KEGG pathway babd00270
Organism: Bacillus sp. BD59S (Prokaryotes > Bacteria > Bacilli > Bacillus)
Projected from a reference pathway through KEGG orthologs, so not all of it need apply to this organism.
Only part of this genome's gene assignments is listed here.
Class: Metabolism > Amino acid metabolism

[Cysteine biosynthesis, serine => cysteine (module M00021, complete in this genome)]
(1) L-Serine <=> O-Acetyl-L-serine. L-Serine + Acetyl-CoA <=> O-Acetyl-L-serine + CoA (R00586, EC 2.3.1.30). Catalysed by serine O-acetyltransferase: cysE (EKQ63_02270).
(2) O-Acetyl-L-serine + Hydrogen sulfide => L-Cysteine. O-Acetyl-L-serine + Hydrogen sulfide <=> L-Cysteine + Acetate (R00897, EC 2.5.1.47). Catalysed by cysteine synthase: cysK (EKQ63_02160), cysK (EKQ63_10525).

[Further reactions]
- S-Methyl-5-thio-D-ribose 1-phosphate <=> S-Methyl-5-thio-D-ribulose 1-phosphate (R04420, EC 5.3.1.23). Catalysed by methylthioribose-1-phosphate isomerase: mtnA (EKQ63_03635), mtnA (EKQ63_21415).
- 2,3-Diketo-5-methylthiopentyl-1-phosphate <=> 2-Hydroxy-3-keto-5-methylthiopentenyl-1-phosphate (R07393, EC 5.3.2.5). Catalysed by 2,3-diketo-5-methylthiopentyl-1-phosphate enolase: mtnW (EKQ63_21435).
- 4-Methylthio-2-oxobutanoic acid <=> L-Methionine. L-Glutamine + 4-Methylthio-2-oxobutanoic acid <=> 2-Oxoglutaramate + L-Methionine (R12507, EC 2.6.1.117). Catalysed by L-glutamine---4-(methylsulfanyl)-2-oxobutanoate aminotransferase: EKQ63_21430.
- L-Homoserine <=> O-Succinyl-L-homoserine. Succinyl-CoA + L-Homoserine <=> CoA + O-Succinyl-L-homoserine (R01777, EC 2.3.1.46). Catalysed by homoserine O-succinyltransferase/O-acetyltransferase: metA (EKQ63_28505).
- L-Cystathionine => L-Homocysteine. L-Cystathionine + H2O <=> L-Homocysteine + Ammonia + Pyruvate (R01286, EC 4.4.1.13). Catalysed by cysteine-S-conjugate beta-lyase: metC (EKQ63_22840).
- L-Homocysteine => L-Methionine. 5-Methyltetrahydrofolate + L-Homocysteine <=> Tetrahydrofolate + L-Methionine (R00946, EC 2.1.1.13). Catalysed by 5-methyltetrahydrofolate--homocysteine methyltransferase: metH (EKQ63_22825).
- 4-Methylthio-2-oxobutanoic acid => L-Methionine. L-Methionine + H2O + Oxygen <=> 4-Methylthio-2-oxobutanoic acid + Ammonia + Hydrogen peroxide (R00648, EC 1.4.3.2). Catalysed by L-amino-acid oxidase: EKQ63_11390.
- L-Homoserine => O-Acetyl-L-homoserine. Acetyl-CoA + L-Homoserine <=> CoA + O-Acetyl-L-homoserine (R01776, EC 2.3.1.31). Catalysed by homoserine O-succinyltransferase/O-acetyltransferase: metA.
- 2-Oxobutanoate <=> (S)-2-Aminobutanoate. (S)-2-Aminobutanoate + 2-Oxoglutarate <=> 2-Oxobutanoate + L-Glutamate (R10991, EC 2.6.1.42). Catalysed by branched-chain amino acid aminotransferase: ilvE (EKQ63_08645), ilvE (EKQ63_10580).
- L-Cysteine <=> Pyruvate. L-Cysteine + H2O <=> Hydrogen sulfide + Pyruvate + Ammonia (R00782, EC 4.4.1.13). Catalysed by cysteine-S-conjugate beta-lyase: metC.
- Mercaptopyruvate => 3-Mercaptolactate. 3-Mercaptolactate + NAD+ <=> Mercaptopyruvate + NADH + H+ (R03104, EC 1.1.1.27). Catalysed by L-lactate dehydrogenase: EKQ63_10910.
- Mercaptopyruvate => Pyruvate. Mercaptopyruvate + Thioredoxin <=> Hydrogen sulfide + Pyruvate + Thioredoxin disulfide (R03105, EC 2.8.1.2). Catalysed by thiosulfate/3-mercaptopyruvate sulfurtransferase: EKQ63_09520.
- L-Cystine => Thiocysteine. L-Cystine + H2O <=> Pyruvate + Ammonia + Thiocysteine (R02408, EC 4.4.1.13). Catalysed by cysteine-S-conjugate beta-lyase: metC.
- O-Phospho-L-serine <=> 3-Phosphonooxypyruvate. O-Phospho-L-serine + 2-Oxoglutarate <=> 3-Phosphonooxypyruvate + L-Glutamate (R04173, EC 2.6.1.52). Catalysed by phosphoserine aminotransferase: serC (EKQ63_17150).
- O-Phospho-L-serine => L-Cysteine. O-Phospho-L-serine + Hydrogen sulfide <=> L-Cysteine + Orthophosphate (R07274, EC 2.5.1.47). Catalysed by cysteine synthase: cysK.
- (2R)-3-Sulfolactate <=> 3-Sulfopyruvate. (2R)-3-Sulfolactate + NAD+ <=> 3-Sulfopyruvate + NADH + H+ (R07136, EC 1.1.1.37). Catalysed by malate dehydrogenase: mdh (EKQ63_24425).

[Modules complete in this genome]
- Cysteine biosynthesis, serine => cysteine (M00021)
